Path2Models BMID000000142630: Fatty acid elongation
Organism: Bacillus subtilis subsp. natto (strain BEST195)
14 reactions and 6 genes.
The model assigns no subsystems; reactions are grouped by the KEGG pathway of their KEGG reaction, so a group may be only a fragment of its pathway. Arrows are two-way because the pipeline did not curate directions.

reaction | equation | compartment | EC | gene rule | PMID
butanoyl-CoA:acetyl-CoA C-butanoyltransferase | CoA + 3-oxohexanoyl-CoA <=> acetyl-CoA(4-) + butanoyl-CoA | intracellular | 2.3.1.155, 2.3.1.16, 2.3.1.9 | BSNT_01757 or BSNT_03598 | -
(S)-hydroxyhexanoyl-CoA:NAD+ oxidoreductase | H(+) + NADH(2-) + 3-oxohexanoyl-CoA <=> (S)-3-hydroxyhexanoyl-CoA + NAD(+) | intracellular | 1.1.1.211, 1.1.1.35 | BSNT_04868 | -
(S)-Hydroxyhexanoyl-CoA hydro-lyase | H2O + trans-hex-2-enoyl-CoA <=> (S)-3-hydroxyhexanoyl-CoA | intracellular | 4.2.1.-, 4.2.1.17, 4.2.1.74 | BSNT_04166 | -
(S)-hydroxyoctanoyl-CoA:NAD+ oxidoreductase | H(+) + NADH(2-) + 3-oxooctanoyl-CoA <=> (S)-3-hydroxyoctanoyl-CoA + NAD(+) | intracellular | 1.1.1.211, 1.1.1.35 | BSNT_04868 | -
(S)-Hydroxyoctanoyl-CoA hydro-lyase | H2O + trans-oct-2-enoyl-CoA <=> (S)-3-hydroxyoctanoyl-CoA | intracellular | 4.2.1.17, 4.2.1.74 | BSNT_04166 | -
(S)-hydroxydecanoyl-CoA:NAD+ oxidoreductase | H(+) + NADH(2-) + 3-oxodecanoyl-CoA <=> (S)-3-hydroxydecanoyl-CoA + NAD(+) | intracellular | 1.1.1.211, 1.1.1.35 | BSNT_04868 | -
(S)-Hydroxydecanoyl-CoA hydro-lyase | H2O + trans-dec-2-enoyl-CoA <=> (S)-3-hydroxydecanoyl-CoA | intracellular | 4.2.1.17, 4.2.1.74 | BSNT_04166 | -
(S)-3-hydroxydodecanoyl-CoA:NAD+ oxidoreductase | H(+) + NADH(2-) + 3-oxolauroyl-CoA <=> (S)-3-hydroxylauroyl-CoA + NAD(+) | intracellular | 1.1.1.211, 1.1.1.35 | BSNT_04868 | -
(S)-3-Hydroxydodecanoyl-CoA hydro-lyase | H2O + trans-dodec-2-enoyl-CoA(4-) <=> (S)-3-hydroxylauroyl-CoA | intracellular | 4.2.1.17, 4.2.1.74 | BSNT_04166 | -
(S)-3-Hydroxytetradecanoyl-CoA:NAD+ oxidoreductase | H(+) + NADH(2-) + 3-oxotetradecanoyl-CoA <=> (S)-3-hydroxytetradecanoyl-CoA + NAD(+) | intracellular | 1.1.1.211, 1.1.1.35 | BSNT_04868 | -
(S)-3-Hydroxytetradecanoyl-CoA hydro-lyase | H2O + trans-tetradec-2-enoyl-CoA <=> (S)-3-hydroxytetradecanoyl-CoA | intracellular | 4.2.1.17, 4.2.1.74 | BSNT_04166 | -
(S)-3-Hydroxyhexadecanoyl-CoA:NAD+ oxidoreductase | H(+) + NADH(2-) + 3-oxopalmitoyl-CoA(4-) <=> NAD(+) + (S)-3-hydroxypalmitoyl-CoA | intracellular | 1.1.1.211, 1.1.1.35 | BSNT_04868 | -
(S)-3-Hydroxyhexadecanoyl-CoA hydro-lyase | H2O + (E)-hexadec-2-enoyl-CoA <=> (S)-3-hydroxypalmitoyl-CoA | intracellular | 4.2.1.17, 4.2.1.74 | BSNT_04166 | -
Palmitoyl-CoA hydrolase | H2O + palmitoyl-CoA <=> H(+) + palmitate + CoA | intracellular | 3.1.2.2, 3.1.2.22 | BSNT_01743 or BSNT_04168 | -